AGORA2 Enterococcus faecium U0317: Glycolysis/gluconeogenesis
Organism: Enterococcus faecium U0317
31 reactions and 73 genes.

- H2O + Salicin 6-phosphate -> 2-(Hydroxymethyl)phenol + D-Glucose 6-phosphate in the cytosol. 6-phospho-beta-glucosidase (EC 3.2.1.86), encoded by WP_002302942.1 or WP_002293840.1 or WP_002305593.1 or E6A31_RS12890 or EFMU0317_RS09695 or EFMU0317_RS08325 or EFMU0317_RS16625 or EFMU0317_RS08320 or EFMU0317_RS04020 or WP_002294677.1 or EFMU0317_RS07785 or WP_002305595.1 or E6A31_RS02705 or WP_002296967.1 or EFMU0317_RS04035.
- D-Glucose 6-phosphate <-> beta-D-glucose 6-phosphate in the cytosol. alpha-D-Glucose 6-phosphate ketol-isomerase (EC 5.3.1.9), encoded by E6A31_RS08105 or EFMU0317_RS04625.
- beta-D-glucose 6-phosphate <-> D-Fructose 6-phosphate in the cytosol. beta-D-Glucose 6-phosphate ketol-isomerase (EC 5.3.1.9), encoded by E6A31_RS08105 or EFMU0317_RS04625.
- ATP + D-Fructose 6-phosphate -> ADP + D-Fructose 1,6-bisphosphate + H+ in the cytosol. Phosphofructokinase (EC 2.7.1.11), encoded by 547468.4.2180_22.peg.
- D-Fructose 1,6-bisphosphate <-> Dihydroxyacetone phosphate + Glyceraldehyde 3-phosphate in the cytosol. Fructose-Bisphosphate Aldolase (EC 4.1.2.13), encoded by 547468.4.1239_5.peg or 547468.4.14_5.peg.
- Dihydroxyacetone phosphate <-> Glyceraldehyde 3-phosphate in the cytosol. Triose-Phosphate Isomerase (EC 5.3.1.1), encoded by 547468.4.1679_45.peg.
- Glyceraldehyde 3-phosphate + NAD+ + phosphate <-> 3-Phospho-D-glyceroyl phosphate + H+ + NADH in the cytosol. Glyceraldehyde-3-Phosphate Dehydrogenase (EC 1.2.1.12, 1.2.1.59), encoded by 547468.4.1681_11.peg or 547468.4.58_11.peg.
- 3-Phospho-D-glyceroyl phosphate <-> 2,3-bisphosphonato-D-glycerate(5-) + H+ in the cytosol. Diphosphoglyceromutase (EC 5.4.2.4), encoded by EFMU0317_RS16390 or WP_002286827.1.
- 3-Phospho-D-glycerate + ATP <-> 3-Phospho-D-glyceroyl phosphate + ADP in the cytosol. Phosphoglycerate Kinase (EC 2.7.2.3), encoded by 547468.4.1680_30.peg.
- D-Fructose 1,6-bisphosphate + H2O -> D-Fructose 6-phosphate + phosphate in the cytosol. Fructose-Bisphosphatase (EC 3.1.3.11), encoded by 547468.4.1813_9.peg.
- D-Glucose 6-phosphate <-> D-Fructose 6-phosphate in the cytosol. Glucose-6-Phosphate Isomerase (EC 5.3.1.9), encoded by 547468.4.115_27.peg.
- beta D-Glucose 1-phosphate <-> beta-D-glucose 6-phosphate in the cytosol. phosphoglucomutase (EC 5.4.2.2), encoded by (pgmB or EFMU0317_RS17920 or EFMU0317_RS17350 or EFMU0317_RS12020 or EFMU0317_RS12780 or EFMU0317_RS16260 or pgmB) or (EFMU0317_RS12780 or EFMU0317_RS12020 or EFMU0317_RS16260 or pgmB or pgmB or EFMU0317_RS17920 or EFMU0317_RS17350).
- D-Glucose 1-phosphate <-> D-Glucose 6-phosphate in the cytosol. Phosphoglucomutase (EC 5.4.2.2, 5.4.2.5, 5.4.2.8), encoded by EFMU0317_RS13850 or (EFMU0317_RS12020 or EFMU0317_RS12780 or pgmB or EFMU0317_RS16260 or pgmB or EFMU0317_RS17920 or EFMU0317_RS17350).
- H2O + Salicin 6-phosphate -> 2-(Hydroxymethyl)phenol + beta-D-glucose 6-phosphate in the cytosol. Salicin 6 phosphate glucohydrolase (EC 3.2.1.86), encoded by (EFMU0317_RS04020 or WP_002296967.1 or EFMU0317_RS04035 or E6A31_RS02705 or WP_002294677.1 or EFMU0317_RS07785 or WP_002305595.1 or WP_002293840.1 or WP_002302942.1 or EFMU0317_RS08325 or EFMU0317_RS16625 or EFMU0317_RS08320 or EFMU0317_RS09695 or E6A31_RS12890 or WP_002305593.1) or (EFMU0317_RS04020 or EFMU0317_RS04035 or WP_002296967.1 or E6A31_RS02705 or WP_002294677.1 or WP_002305595.1 or EFMU0317_RS07785 or WP_002293840.1 or WP_002302942.1 or EFMU0317_RS16625 or EFMU0317_RS08325 or EFMU0317_RS08320 or EFMU0317_RS09695 or WP_002305593.1 or E6A31_RS12890).
- Arbutin 6-phosphate + H2O -> D-Glucose 6-phosphate + Hydroquinone in the cytosol. Arbutin 6-phosphate glucohydrolase (EC 3.2.1.86), encoded by E6A31_RS12890 or WP_002305593.1 or EFMU0317_RS09695 or EFMU0317_RS08320 or EFMU0317_RS08325 or EFMU0317_RS16625 or WP_002302942.1 or WP_002293840.1 or EFMU0317_RS07785 or WP_002294677.1 or WP_002305595.1 or E6A31_RS02705 or EFMU0317_RS04035 or WP_002296967.1 or EFMU0317_RS04020.
- Arbutin 6-phosphate + H2O -> beta-D-glucose 6-phosphate + Hydroquinone in the cytosol. Arbutin 6-phosphate glucohydrolase (EC 3.2.1.86), encoded by (EFMU0317_RS04020 or WP_002294677.1 or EFMU0317_RS07785 or WP_002305595.1 or E6A31_RS02705 or WP_002296967.1 or EFMU0317_RS04035 or WP_002302942.1 or WP_002293840.1 or E6A31_RS12890 or WP_002305593.1 or EFMU0317_RS09695 or EFMU0317_RS16625 or EFMU0317_RS08325 or EFMU0317_RS08320) or (WP_002305593.1 or E6A31_RS12890 or EFMU0317_RS16625 or EFMU0317_RS08325 or EFMU0317_RS08320 or EFMU0317_RS09695 or WP_002302942.1 or WP_002293840.1 or WP_002294677.1 or EFMU0317_RS07785 or WP_002305595.1 or WP_002296967.1 or EFMU0317_RS04035 or E6A31_RS02705 or EFMU0317_RS04020).
- Acetate + ATP + CoA -> Acetyl-CoA + AMP + Diphosphate in the cytosol. Acetyl Coenzyme A Synthetase (EC 6.2.1.1), no gene assigned.
- S-Acetyldihydrolipoamide + CoA <-> Acetyl-CoA + dihydrolipoamide in the cytosol. pyruvate dehydrogenase (dihydrolipoamide) reversible (EC 2.3.1.12), encoded by EFMU0317_RS16060.
- dihydrolipoamide + NAD+ -> H+ + lipoamide + NADH in the cytosol. pyruvate dehydrogenase (dihydrolipoamide dehydrogenase) (EC 1.8.1.4), encoded by E6A31_RS02345 or EFMU0317_RS16405.
- alpha-D-Hexose 1-phosphate <-> alpha-D-Hexose 6-phosphate in the cytosol. alpha-D-Hexose 1-phosphate 1,6-phosphomutase, encoded by EFMU0317_RS17920 or EFMU0317_RS17350 or pgmB or pgmB or EFMU0317_RS16260 or EFMU0317_RS12780 or EFMU0317_RS12020.
- Ethanol + NAD+ <-> Acetaldehyde + H+ + NADH in the cytosol. alcohol dehydrogenase (ethanol) (EC 1.1.1.1, 1.1.1.71), encoded by (EFMU0317_RS05505 or WP_002303106.1 or E6A31_RS02965 or E6A31_RS07065 or EFMU0317_RS16650 or E6A31_RS13330 or WP_002287572.1) or (EFMU0317_RS05505 or WP_002303106.1 or E6A31_RS02965 or E6A31_RS07065 or EFMU0317_RS16650 or E6A31_RS13330 or WP_002287572.1).
- 6-Phospho-beta-D-glucosyl-(1,4)-D-glucose + H2O -> D-Glucose 6-phosphate + D-glucose in the cytosol. 6-phospho-beta-glucosidase (EC 3.2.1.86), encoded by (EFMU0317_RS04020 or WP_002294677.1 or WP_002305595.1 or EFMU0317_RS07785 or E6A31_RS02705 or EFMU0317_RS04035 or WP_002296967.1 or WP_002302942.1 or WP_002293840.1 or WP_002305593.1 or E6A31_RS12890 or EFMU0317_RS09695 or EFMU0317_RS08325 or EFMU0317_RS08320 or EFMU0317_RS16625) or (WP_002293840.1 or WP_002302942.1 or EFMU0317_RS08320 or EFMU0317_RS08325 or EFMU0317_RS16625 or EFMU0317_RS09695 or WP_002305593.1 or E6A31_RS12890 or EFMU0317_RS04020 or WP_002296967.1 or EFMU0317_RS04035 or E6A31_RS02705 or WP_002305595.1 or WP_002294677.1 or EFMU0317_RS07785).
- beta D-glucose <-> D-glucose in the cytosol. aldose 1-epimerase (glucose), reversible (EC 5.1.3.3), encoded by EFMU0317_RS15465 or EFMU0317_RS12785 or E6A31_RS05295 or EFMU0317_RS16300.
- ATP + D-glucose -> ADP + D-Glucose 6-phosphate + H+ in the cytosol. Hexokinase (D-Glucose:ATP) (EC 2.7.1.1, 2.7.1.2), encoded by EFMU0317_RS04750 or E6A31_RS07985.
- D-Glycerate 2-phosphate <-> H2O + Phosphoenolpyruvate in the cytosol. Enolase (EC 4.2.1.11), encoded by 547468.4.1678_3.peg.
- ADP + H+ + Phosphoenolpyruvate -> ATP + Pyruvate in the cytosol. Pyruvate Kinase (EC 2.7.1.40), encoded by 547468.4.2181_36.peg.
- L-lactate + NAD+ <-> H+ + NADH + Pyruvate in the cytosol. L-Lactate Dehydrogenase (EC 1.1.1.27), encoded by (E6A31_RS06465 or EFMU0317_RS16975 or E6A31_RS12500 or EFMU0317_RS09055) or (E6A31_RS12500 or EFMU0317_RS09055 or E6A31_RS06465 or EFMU0317_RS16975).
- ATP + D-Fructose 1-phosphate -> ADP + D-Fructose 1,6-bisphosphate + H+ in the cytosol. fructose-1-phosphate kinase (EC 2.7.1.56), encoded by ((EFMU0317_RS06075 or pfkB) and (WP_002290553.1 or EFMU0317_RS11770)) or (E6A31_RS02120 or EFMU0317_RS16295).
- ATP + beta D-glucose -> ADP + beta-D-glucose 6-phosphate + H+ in the cytosol. ATPD-glucose 6-phosphotransferase (EC 2.7.1.1), encoded by E6A31_RS07985 or EFMU0317_RS04750.
- ATP + D-Tagatose 6-phosphate -> ADP + H+ + D-Tagatose 1,6-biphosphate in the cytosol. Phosphofructokinase (EC 2.7.1.11), encoded by ((WP_002290553.1 or EFMU0317_RS11770) and (EFMU0317_RS06075 or pfkB)) or (EFMU0317_RS14880 or pfkA) or (E6A31_RS02690 or EFMU0317_RS09725 or EFMU0317_RS05615 or EFMU0317_RS15315) or ispE or (EFMU0317_RS16295 or E6A31_RS02120).
- D-Glycerate 2-phosphate <-> 3-Phospho-D-glycerate in the cytosol. Phosphoglycerate Mutase (EC 5.4.2.1, 5.4.2.11, 5.4.2.12), encoded by 547468.4.2693_33.peg or 547468.4.449_33.peg or 547468.4.540_33.peg.

Genes: WP_002302942.1, WP_002293840.1, WP_002305593.1, E6A31_RS12890, EFMU0317_RS09695, EFMU0317_RS08325, EFMU0317_RS16625, EFMU0317_RS08320, EFMU0317_RS04020, WP_002294677.1, EFMU0317_RS07785, WP_002305595.1, E6A31_RS02705, WP_002296967.1, EFMU0317_RS04035, EFMU0317_RS17920, EFMU0317_RS17350, pgmB, EFMU0317_RS16260, EFMU0317_RS12780, EFMU0317_RS12020, EFMU0317_RS05505, WP_002303106.1, E6A31_RS02965, E6A31_RS07065, EFMU0317_RS16650, E6A31_RS13330, WP_002287572.1, EFMU0317_RS16390, WP_002286827.1, 547468.4.1678_3.peg, 547468.4.1239_5.peg, 547468.4.14_5.peg, 547468.4.1813_9.peg, EFMU0317_RS06075, pfkB, WP_002290553.1, EFMU0317_RS11770, E6A31_RS02120, EFMU0317_RS16295, E6A31_RS08105, EFMU0317_RS04625, EFMU0317_RS15465, EFMU0317_RS12785, E6A31_RS05295, EFMU0317_RS16300, 547468.4.1681_11.peg, 547468.4.58_11.peg, EFMU0317_RS04750, E6A31_RS07985, E6A31_RS06465, EFMU0317_RS16975, E6A31_RS12500, EFMU0317_RS09055, EFMU0317_RS16060, E6A31_RS02345, EFMU0317_RS16405, 547468.4.2180_22.peg, EFMU0317_RS14880, pfkA, E6A31_RS02690, EFMU0317_RS09725, EFMU0317_RS05615, EFMU0317_RS15315, ispE, 547468.4.115_27.peg, 547468.4.1680_30.peg, 547468.4.2693_33.peg, 547468.4.449_33.peg, 547468.4.540_33.peg, EFMU0317_RS13850, 547468.4.2181_36.peg, 547468.4.1679_45.peg